A KEGG organism pathway
Organism: Chlamydia trachomatis E/11023 (Prokaryotes > Bacteria > Chlamydiota > Chlamydia)
Projected from a reference pathway through KEGG orthologs, so not all of it need apply to this organism.

Reaction sequence 1:
1) Pyruvate + Thiamin diphosphate => 2-(alpha-Hydroxyethyl)thiamine diphosphate. Pyruvate + Thiamin diphosphate <=> 2-(alpha-Hydroxyethyl)thiamine diphosphate + CO2 (R00014, EC 1.2.4.1). Catalysed by pyruvate dehydrogenase E1 component subunit alpha: E11023_01265; pyruvate dehydrogenase E1 component subunit beta: E11023_01270.
2) 2-(alpha-Hydroxyethyl)thiamine diphosphate + Enzyme N6-(lipoyl)lysine <=> [Dihydrolipoyllysine-residue acetyltransferase] S-acetyldihydrolipoyllysine + Thiamin diphosphate (R03270, EC 1.2.4.1). Catalysed by pyruvate dehydrogenase E1 component subunit alpha: E11023_01265; pyruvate dehydrogenase E1 component subunit beta: E11023_01270.
3) [Dihydrolipoyllysine-residue acetyltransferase] S-acetyldihydrolipoyllysine <=> Acetyl-CoA + Enzyme N6-(dihydrolipoyl)lysine. Acetyl-CoA + Enzyme N6-(dihydrolipoyl)lysine <=> CoA + [Dihydrolipoyllysine-residue acetyltransferase] S-acetyldihydrolipoyllysine (R02569, EC 2.3.1.12). Catalysed by pyruvate dehydrogenase E2 component (dihydrolipoyllysine-residue acetyltransferase): E11023_01275.
- Alternative to steps 1-3: Pyruvate => Acetyl-CoA. Pyruvate + CoA + NAD+ <=> Acetyl-CoA + CO2 + NADH + H+ (R00209, EC 1.2.1.104). Catalysed by pyruvate dehydrogenase E1 component subunit alpha: E11023_01265; pyruvate dehydrogenase E1 component subunit beta: E11023_01270; dihydrolipoyl dehydrogenase: E11023_02925; pyruvate dehydrogenase E2 component (dihydrolipoyllysine-residue acetyltransferase): E11023_01275.
4) Enzyme N6-(dihydrolipoyl)lysine <=> Enzyme N6-(lipoyl)lysine. Enzyme N6-(dihydrolipoyl)lysine + NAD+ <=> Enzyme N6-(lipoyl)lysine + NADH + H+ (R07618, EC 1.8.1.4). Catalysed by dihydrolipoyl dehydrogenase: E11023_02925.

Further reactions:
- Oxaloacetate <=> (S)-Malate. (S)-Malate + NAD+ <=> Oxaloacetate + NADH + H+ (R00342, EC 1.1.1.37). Catalysed by malate dehydrogenase: E11023_01965.
- Phosphoenolpyruvate => Pyruvate. ATP + Pyruvate <=> ADP + Phosphoenolpyruvate (R00200, EC 2.7.1.40). Catalysed by pyruvate kinase: E11023_01730.
- Acetyl-CoA => Malonyl-CoA. ATP + Acetyl-CoA + HCO3- <=> ADP + Orthophosphate + Malonyl-CoA (R00742, EC 6.4.1.2). Catalysed by acetyl-CoA carboxylase, biotin carboxylase subunit: E11023_00645; acetyl-CoA carboxylase carboxyl transferase subunit alpha: E11023_01370; acetyl-CoA carboxylase carboxyl transferase subunit beta: E11023_01515; acetyl-CoA carboxylase biotin carboxyl carrier protein: E11023_00640.
- Phosphoenolpyruvate => Pyruvate. Nucleoside triphosphate + Pyruvate <=> NDP + Phosphoenolpyruvate (R02320, EC 2.7.1.40). Catalysed by pyruvate kinase: E11023_01730.
- Oxaloacetate <=> Phosphoenolpyruvate. GTP + Oxaloacetate <=> GDP + Phosphoenolpyruvate + CO2 (R00431, EC 4.1.1.32). Catalysed by phosphoenolpyruvate carboxykinase (GTP): E11023_03745.
- Oxaloacetate <=> Phosphoenolpyruvate. ITP + Oxaloacetate <=> IDP + Phosphoenolpyruvate + CO2 (R00726, EC 4.1.1.32). Catalysed by phosphoenolpyruvate carboxykinase (GTP): E11023_03745.
- (S)-Malate <=> Fumarate. (S)-Malate <=> Fumarate + H2O (R01082, EC 4.2.1.2). Catalysed by fumarate hydratase, class II: fumC (E11023_04555).

The pathway described above: Pyruvate metabolism - Chlamydia trachomatis E/11023
KEGG pathway ctg00620
Class: Metabolism > Carbohydrate metabolism

Modules complete in this genome:
- Pyruvate oxidation, pyruvate => acetyl-CoA (M00307)
